# De Novo Triacylglycerol Biosynthesis TG(20:1(11Z)/18:4(6Z,9Z,12Z,15Z)/22:6(4Z,7Z,10Z,13Z,16Z,19Z)) (PW173518)

Organism: Rattus norvegicus
Category: Metabolic
Propagated by homology from PW023804

## Description
A triglyceride (TG, triacylglycerol, TAG, or triacylglyceride) is an ester derived from glycerol and three fatty acids. Triglycerides are the main constituents of body fat in humans and other animals, as well as vegetable fat. They are also present in the blood to enable the bidirectional transference of adipose fat and blood glucose from the liver, and are a major component of human skin oils. (Wikipedia) De novo biosynthesis of triglycerides is also known as the phosphatidic acid pathway, and it is mainly associated with the liver and adipose tissue. All membrane-localized enzymes are coloured dark green in the image. First, dihydroxyacetone phosphate (or glycerone phosphate) from glycolysis is used by the cytosolic enzyme glycerol-3-phosphate dehydrogenase [NAD(+)] to synthesize sn-glycerol 3-phosphate. Second, the mitochondrial outer membrane enzyme glycerol-3-phosphate acyltransferase esterifies an acyl-group to the sn-1 position of sn-glycerol 3-phosphate to form 1-acyl-sn-glycerol 3-phosphate (lysophosphatidic acid or LPA). The next three steps are localized to the endoplasmic reticulum membrane. The enzyme 1-acyl-sn-glycerol-3-phosphate acyltransferase converts LPA into phosphatidic acid (1,2-diacyl-sn-glycerol 3-phosphate) by esterifying an acyl-group to the sn-2 position of the glycerol backbone. Next, magnesium-dependent phosphatidate phosphatase catalyzes the conversion of phosphatidic acid into diacylglycerol. Last, the enzyme diacylglycerol O-acyltransferase synthesizes triacylglycerol from diacylglycerol and a fatty acyl-CoA.

## Proteins
Glycerol-3-phosphate dehydrogenase [NAD(+)], cytoplasmic (Gpd1, Q5I0F4)

## Metabolites
Coenzyme A; DG(20:1(11Z)/18:4(6Z,9Z,12Z,15Z)/0:0); Dihydroxyacetone phosphate; Docosahexaenoyl-CoA; Glycerol 3-phosphate; Gondoyl-CoA; Hydrogen Ion; LysoPA(20:1(11Z)/0:0); NAD; NADH; PA(20:1(11Z)/18:4(6Z,9Z,12Z,15Z)); Phosphate; Stearidonoyl-CoA; TG(20:1(11Z)/18:4(6Z,9Z,12Z,15Z)/22:6(4Z,7Z,10Z,13Z,16Z,19Z)); Water

## Reactions among these elements
1. Dihydroxyacetone phosphate + NADH => Glycerol 3-phosphate + NAD; catalyst: Glycerol-3-phosphate dehydrogenase [NAD(+)], cytoplasmic
2. Gondoyl-CoA + Glycerol 3-phosphate => Coenzyme A + LysoPA(20:1(11Z)/0:0); catalyst: Glycerol-3-phosphate acyltransferase (Gpat2)
3. LysoPA(20:1(11Z)/0:0) + Stearidonoyl-CoA => Coenzyme A + PA(20:1(11Z)/18:4(6Z,9Z,12Z,15Z)); catalyst: 1-Acyl-sn-glycerol-3-phosphate acyltransferase
4. PA(20:1(11Z)/18:4(6Z,9Z,12Z,15Z)) + Water => DG(20:1(11Z)/18:4(6Z,9Z,12Z,15Z)/0:0) + Phosphate; catalyst: Phosphatidate phosphatase
5. DG(20:1(11Z)/18:4(6Z,9Z,12Z,15Z)/0:0) + Docosahexaenoyl-CoA => TG(20:1(11Z)/18:4(6Z,9Z,12Z,15Z)/22:6(4Z,7Z,10Z,13Z,16Z,19Z)) + Coenzyme A; catalyst: Diacylglycerol O-acyltransferase